One subsystem of Shigella_3 (cgj-tang/MAMBO_MCMC_run), a genome-scale metabolic model of Shigella sonnei Ss046: 3 reactions and 3 genes.
The model file names no subsystems; reactions are grouped by the subsystem or pathway that their identifiers have in BiGG, VMH, KEGG or MetaCyc, so a group may be only a fragment of its pathway.

- H2O + NAD + trans-2-Methyl-5-isopropylhexa-2,5-dienal ⇌ NADH + 2 H+ + trans-2-Methyl-5-isopropylhexa-2,5-dienoic acid in the cytosol_0. trans-2-Methyl-5-isopropylhexa-2,5-dienal dehydrogenase (EC 1.2.1.-), encoded by fig|300269.12.peg.4364.
- H2O + NAD + cis-2-Methyl-5-isopropylhexa-2,5-dienal ⇌ NADH + 2 H+ + cis-2-Methyl-5-isopropylhexa-2,5-dienoic acid in the cytosol_0. cis-2-Methyl-5-isopropylhexa-2,5-dienal dehydrogenase (EC 1.2.1.-), encoded by fig|300269.12.peg.4364.
- H2O + 3-Isopropylbut-3-enoyl-CoA ⇌ CoA + 2 H+ + 3-Isopropylbut-3-enoic acid in the cytosol_0. 3-Isopropylbut-3-enoyl-CoA thioesterase (EC 3.1.2.-), encoded by (fig|300269.12.peg.2657) or (fig|300269.12.peg.382).

Genes: fig|300269.12.peg.4364, fig|300269.12.peg.2657, fig|300269.12.peg.382

Subsystem: Limonene and pinene degradation